AGORA2 Acinetobacter baumannii OIFC110: Transport, periplasmatic (part 2 of 2)
Organism: Acinetobacter baumannii OIFC110
311 reactions.

- ATP [cytosol] + Glycylphenylalanine [periplasm] + H2O [cytosol] => ADP [cytosol] + Glycylphenylalanine [cytosol] + H+ [cytosol] + phosphate [cytosol]. Glycyl-L-phenylalanine transport via ABC system, periplasmatic, no gene assigned.
- Glycylproline [extracellular space] <=> Glycylproline [periplasm]. Glycylproline diffusion extracellular to periplasm, no gene assigned.
- ATP [cytosol] + Glycylproline [periplasm] + H2O [cytosol] => ADP [cytosol] + Glycylproline [cytosol] + H+ [cytosol] + phosphate [cytosol]. Glycyl-L-proline transport via ABC system, periplasmatic, no gene assigned.
- Glycyl-L-tyrosine [extracellular space] <=> Glycyl-L-tyrosine [periplasm]. Glycyl-L-tyrosine diffusion extracellular to periplasm, no gene assigned.
- ATP [cytosol] + Glycyl-L-tyrosine [periplasm] + H2O [cytosol] => ADP [cytosol] + Glycyl-L-tyrosine [cytosol] + H+ [cytosol] + phosphate [cytosol]. Glycyl-L-tyrosine transport via ABC system, periplasmatic, no gene assigned.
- Glycine [extracellular space] <=> Glycine [periplasm]. Glycine diffusion extracellular to periplasm, no gene assigned.
- Glycine [periplasm] + H+ [periplasm] <=> Glycine [cytosol] + H+ [cytosol]. Glycine Reversible Transport via Proton Symport, periplasmatic, no gene assigned.
- H2O [extracellular space] <=> H2O [periplasm]. Water diffusion extracellular to periplasm, no gene assigned.
- H2O [periplasm] <=> H2O [cytosol]. H2O Transport via Diffusion, periplasmatic, no gene assigned.
- Malonate [extracellular space] <=> Malonate [periplasm]. Malonate diffusion extracellular to periplasm, no gene assigned.
- Malonate [periplasm] + Sodium [periplasm] <=> Malonate [cytosol] + Sodium [cytosol]. Transport of malonate [extraorganism-cytosol](secondary symport), periplasmatic, no gene assigned.
- Hexadecanoate (n-C16:0) [extracellular space] <=> Hexadecanoate (n-C16:0) [periplasm]. Hexadecanoate (n-C16:0) diffusion extracellular to periplasm, no gene assigned.
- H+ [periplasm] + Hexadecanoate (n-C16:0) [periplasm] => H+ [cytosol] + Hexadecanoate (n-C16:0) [cytosol]. Hexadecanoate transport via proton symport, periplasmatic, no gene assigned.
- hexanesulfonate [extracellular space] <=> hexanesulfonate [periplasm]. hexanesulfonate diffusion extracellular to periplasm, no gene assigned.
- ATP [cytosol] + H2O [cytosol] + hexanesulfonate [periplasm] => ADP [cytosol] + H+ [cytosol] + hexanesulfonate [cytosol] + phosphate [cytosol]. hexanesulfonate transport via ABC system, periplasmatic, no gene assigned.
- ATP [cytosol] + H2O [cytosol] + Hg2+ [cytosol] => ADP [cytosol] + H+ [cytosol] + Hg2+ [periplasm] + phosphate [cytosol]. Mercury (Hg+2) ABC transporter, periplasmatic, no gene assigned.
- Hg2+ [extracellular space] <=> Hg2+ [periplasm]. Hg2+ diffusion extracellular to periplasm, no gene assigned.
- L-histidine [extracellular space] <=> L-histidine [periplasm]. L-histidine diffusion extracellular to periplasm, no gene assigned.
- L-histidine [cytosol] <=> L-histidine [periplasm]. Transport of L-Histidine by Y+ Transporter, periplasmatic, no gene assigned.
- ATP [cytosol] + H2O [cytosol] + L-histidine [periplasm] => ADP [cytosol] + H+ [cytosol] + L-histidine [cytosol] + phosphate [cytosol]. L-histidine transport via ABC system, periplasmatic (EC 3.6.3.21), no gene assigned.
- H+ [periplasm] + L-histidine [periplasm] => H+ [cytosol] + L-histidine [cytosol]. L histidine transport in via proton symport, periplasmatic, no gene assigned.
- Hypoxanthine [extracellular space] <=> Hypoxanthine [periplasm]. Hypoxanthine diffusion extracellular to periplasm, no gene assigned.
- Hypoxanthine [periplasm] <=> Hypoxanthine [cytosol]. Hypoxanthine Transport, periplasmatic, no gene assigned.
- H+ [extracellular space] <=> H+ [periplasm]. proton diffusion extracellular to periplasm, no gene assigned.
- L-isoleucine [extracellular space] <=> L-isoleucine [periplasm]. L-isoleucine diffusion extracellular to periplasm, no gene assigned.
- H+ [periplasm] + L-isoleucine [periplasm] <=> H+ [cytosol] + L-isoleucine [cytosol]. L-isoleucine reversible transport via proton symport, periplasmatic, no gene assigned.
- Isethionic acid [extracellular space] <=> Isethionic acid [periplasm]. Isethionic acid diffusion extracellular to periplasm, no gene assigned.
- ATP [cytosol] + H2O [cytosol] + Isethionic acid [periplasm] => ADP [cytosol] + H+ [cytosol] + Isethionic acid [cytosol] + phosphate [cytosol]. isethionate transport via ABC system, periplasmatic, no gene assigned.
- D-lactate [extracellular space] <=> D-lactate [periplasm]. D-lactate diffusion extracellular to periplasm, no gene assigned.
- H+ [periplasm] + D-lactate [periplasm] <=> H+ [cytosol] + D-lactate [cytosol]. D-Lactate Transport via Proton Symport, periplasmatic, no gene assigned.
- L-lactate [extracellular space] <=> L-lactate [periplasm]. L-lactate diffusion extracellular to periplasm, no gene assigned.
- H+ [periplasm] + L-lactate [periplasm] <=> H+ [cytosol] + L-lactate [cytosol]. L-Lactate Reversible Transport via Proton Symport, periplasmatic, no gene assigned.
- L-cysteate(1-) [extracellular space] <=> L-cysteate(1-) [periplasm]. L-cysteate(1-) diffusion extracellular to periplasm, no gene assigned.
- L-cysteate(1-) [periplasm] + ATP [cytosol] + H2O [cytosol] => L-cysteate(1-) [cytosol] + ADP [cytosol] + H+ [cytosol] + phosphate [cytosol]. L-cysteate transport via ABC system, periplasmatic, no gene assigned.
- L-leucine [extracellular space] <=> L-leucine [periplasm]. L-leucine diffusion extracellular to periplasm, no gene assigned.
- H+ [periplasm] + L-leucine [periplasm] <=> H+ [cytosol] + L-leucine [cytosol]. L-leucine reversible transport via proton symport, periplasmatic, no gene assigned.
- L-lysine [extracellular space] <=> L-lysine [periplasm]. L-lysine diffusion extracellular to periplasm, no gene assigned.
- H+ [periplasm] + L-lysine [cytosol] => H+ [cytosol] + L-lysine [periplasm]. L-lysine transport out via proton antiport (cytoplasm to extracellular), periplasmatic, no gene assigned.
- Maltose [extracellular space] <=> Maltose [periplasm]. Maltose diffusion extracellular to periplasm, no gene assigned.
- Maltose [periplasm] + Phosphoenolpyruvate [cytosol] => Maltose 6-phosphate [cytosol] + Pyruvate [cytosol]. maltose transport via PEP:Pyr PTS, periplasmatic, no gene assigned.
- L-malate [extracellular space] <=> L-malate [periplasm]. (S)-malate(2-) diffusion extracellular to periplasm, no gene assigned.
- 2 H+ [periplasm] + L-malate [periplasm] => 2 H+ [cytosol] + L-malate [cytosol]. Malate transport via proton symport (2 H), periplasmatic, no gene assigned.
- H+ [periplasm] + L-malate [periplasm] <=> H+ [cytosol] + L-malate [cytosol]. L-malate reversible transport via proton symport, periplasmatic, no gene assigned.
- D-Mannose [extracellular space] <=> D-Mannose [periplasm]. D-Mannose diffusion extracellular to periplasm, no gene assigned.
- D-Mannose [periplasm] + Phosphoenolpyruvate [cytosol] => D-Mannose 6-phosphate [cytosol] + Pyruvate [cytosol]. D-mannose transport via PEP:Pyr PTS, periplasmatic, no gene assigned.
- methanol [extracellular space] <=> methanol [periplasm]. methanol diffusion extracellular to periplasm, no gene assigned.
- methanol [periplasm] <=> methanol [cytosol]. Methanol Diffusion, periplasmatic, no gene assigned.
- L-methionyl-L-alanine [extracellular space] <=> L-methionyl-L-alanine [periplasm]. L-methionyl-L-alanine diffusion extracellular to periplasm, no gene assigned.
- ATP [cytosol] + H2O [cytosol] + L-methionyl-L-alanine [periplasm] => ADP [cytosol] + H+ [cytosol] + L-methionyl-L-alanine [cytosol] + phosphate [cytosol]. L-methionyl-L-alanine transport via ABC system, periplasmatic, no gene assigned.
- L-methionine-R-sulfoxide [extracellular space] <=> L-methionine-R-sulfoxide [periplasm]. L-methionine-R-sulfoxide diffusion extracellular to periplasm, no gene assigned.
- ATP [cytosol] + H2O [cytosol] + L-methionine-R-sulfoxide [periplasm] => ADP [cytosol] + H+ [cytosol] + L-methionine-R-sulfoxide [cytosol] + phosphate [cytosol]. L-methionine R-oxide transport via ABC system, periplasmatic, no gene assigned.
- L-Methionine Sulfoxide [extracellular space] <=> L-Methionine Sulfoxide [periplasm]. L-Methionine Sulfoxide diffusion extracellular to periplasm, no gene assigned.
- ATP [cytosol] + H2O [cytosol] + L-Methionine Sulfoxide [periplasm] => ADP [cytosol] + H+ [cytosol] + L-Methionine Sulfoxide [cytosol] + phosphate [cytosol]. L-methionine S-oxide transport via ABC system, periplasmatic, no gene assigned.
- D-Methionine [extracellular space] <=> D-Methionine [periplasm]. D-Methionine diffusion extracellular to periplasm, no gene assigned.
- ATP [cytosol] + H2O [cytosol] + D-Methionine [periplasm] => ADP [cytosol] + H+ [cytosol] + D-Methionine [cytosol] + phosphate [cytosol]. D-methionine transport via ABC system, periplasmatic, no gene assigned.
- L-methionine [extracellular space] <=> L-methionine [periplasm]. L-methionine diffusion extracellular to periplasm, no gene assigned.
- ATP [cytosol] + H2O [cytosol] + L-methionine [periplasm] => ADP [cytosol] + H+ [cytosol] + L-methionine [cytosol] + phosphate [cytosol]. L-methionine transport via ABC system, periplasmatic, no gene assigned.
- magnesium [extracellular space] <=> magnesium [periplasm]. magnesium diffusion extracellular to periplasm, no gene assigned.
- ATP [cytosol] + H2O [cytosol] + magnesium [periplasm] => ADP [cytosol] + H+ [cytosol] + magnesium [cytosol] + phosphate [cytosol]. magnesium transport via ABC system, periplasmatic, no gene assigned.
- magnesium [cytosol] <=> magnesium [periplasm]. magnesium transport in/out via permease (no H+), periplasmatic, no gene assigned.
- Menaquinone 8 [cytosol] <=> Menaquinone 8 [periplasm]. Menaquinone Secretion/ Uptake (Menaquinone 8), periplasmatic, no gene assigned.
- Menaquinone 8 [extracellular space] <=> Menaquinone 8 [periplasm]. Menaquinone 8 diffusion extracellular to periplasm, no gene assigned.
- Mn2+ [extracellular space] <=> Mn2+ [periplasm]. Mn2+ diffusion extracellular to periplasm, no gene assigned.
- H+ [periplasm] + Mn2+ [periplasm] => H+ [cytosol] + Mn2+ [cytosol]. manganese transport in via proton symport, periplasmatic, no gene assigned.
- D-Mannitol [extracellular space] <=> D-Mannitol [periplasm]. D-Mannitol diffusion extracellular to periplasm, no gene assigned.
- D-Mannitol [periplasm] + Phosphoenolpyruvate [cytosol] => D-Mannitol 1-phosphate [cytosol] + Pyruvate [cytosol]. mannitol transport via PEP:Pyr PTS, periplasmatic, no gene assigned.
- 3-(n-Morpholino)Propanesulfonic Acid [extracellular space] <=> 3-(n-Morpholino)Propanesulfonic Acid [periplasm]. 3-(n-Morpholino)Propanesulfonic Acid diffusion extracellular to periplasm, no gene assigned.
- ATP [cytosol] + H2O [cytosol] + 3-(n-Morpholino)Propanesulfonic Acid [periplasm] => ADP [cytosol] + H+ [cytosol] + 3-(n-Morpholino)Propanesulfonic Acid [cytosol] + phosphate [cytosol]. MOPS transport via ABC system, periplasmatic, no gene assigned.
- methanesulfonate [extracellular space] <=> methanesulfonate [periplasm]. methanesulfonate diffusion extracellular to periplasm, no gene assigned.
- ATP [cytosol] + H2O [cytosol] + methanesulfonate [periplasm] => ADP [cytosol] + H+ [cytosol] + methanesulfonate [cytosol] + phosphate [cytosol]. methanesulfonate transport via ABC system (periplasm), periplasmatic, no gene assigned.
- Sodium [extracellular space] <=> Sodium [periplasm]. Sodium diffusion extracellular to periplasm, no gene assigned.
- Nicotinate [extracellular space] <=> Nicotinate [periplasm]. Nicotinate diffusion extracellular to periplasm, no gene assigned.
- Nicotinate [periplasm] => Nicotinate [cytosol]. Uptake of Nicotinic Acid , periplasmatic, no gene assigned.
- Nitrosochloramphenicol [extracellular space] <=> Nitrosochloramphenicol [periplasm]. Nitrosochloramphenicol diffusion extracellular to periplasm, no gene assigned.
- Nitrosochloramphenicol [periplasm] <=> Nitrosochloramphenicol [cytosol]. Nitrosochloramphenicol transport, reversible, hypothetical reaction, periplasmatic, no gene assigned.
- Ammonium [periplasm] <=> Ammonium [cytosol]. Transport of Ammonium ion, periplasmatic, no gene assigned.
- Ammonium [extracellular space] <=> Ammonium [periplasm]. Ammonium diffusion extracellular to periplasm, no gene assigned.
- NMN [extracellular space] <=> NMN [periplasm]. NMN diffusion extracellular to periplasm, no gene assigned.
- NMN [periplasm] => NMN [cytosol]. NMN permease, periplasmatic, no gene assigned.
- Nitrite [extracellular space] <=> Nitrite [periplasm]. Nitrite diffusion extracellular to periplasm, no gene assigned.
- Nitrate [extracellular space] <=> Nitrate [periplasm]. Nitrate diffusion extracellular to periplasm, no gene assigned.
- ATP [cytosol] + H2O [cytosol] + Nitrate [periplasm] => ADP [cytosol] + H+ [cytosol] + Nitrate [cytosol] + phosphate [cytosol]. nitrate transport via ABC system, periplasmatic (EC 3.6.3.26), no gene assigned.
- H+ [periplasm] + Nitrate [periplasm] => H+ [cytosol] + Nitrate [cytosol]. nitrate transport in via proton symport, periplasmatic, no gene assigned.
- Nitrazepam, Benzalin, Neozepam [extracellular space] <=> Nitrazepam, Benzalin, Neozepam [periplasm]. Nitrazepam, Benzalin, Neozepam diffusion extracellular to periplasm, no gene assigned.
- Nitrazepam, Benzalin, Neozepam [periplasm] <=> Nitrazepam, Benzalin, Neozepam [cytosol]. Nitrazepam transport, reversible, hypothetical reaction, periplasmatic, no gene assigned.
- O2 [periplasm] => O2 [cytosol]. O2 transport in via diffusion, periplasmatic, no gene assigned.
- O2 [extracellular space] <=> O2 [periplasm]. O2 diffusion extracellular to periplasm, no gene assigned.
- octadecanoate (n-C18:0) [extracellular space] <=> octadecanoate (n-C18:0) [periplasm]. octadecanoate (n-C18:0) diffusion extracellular to periplasm, no gene assigned.
- H+ [periplasm] + octadecanoate (n-C18:0) [periplasm] => H+ [cytosol] + octadecanoate (n-C18:0) [cytosol]. Octadecanoate transport via proton symport, periplasmatic, no gene assigned.
- oxalate(2-) [cytosol] => oxalate(2-) [periplasm]. Oxalate secretion by diffusion, periplasmatic, no gene assigned.
- oxalate(2-) [extracellular space] <=> oxalate(2-) [periplasm]. oxalate(2-) diffusion extracellular to periplasm, no gene assigned.
- phenylacetate [extracellular space] <=> phenylacetate [periplasm]. phenylacetate diffusion extracellular to periplasm, no gene assigned.
- H+ [periplasm] + phenylacetate [periplasm] <=> H+ [cytosol] + phenylacetate [cytosol]. phenylacetate transport in via proton symporter, periplasmatic, no gene assigned.
- Lead [extracellular space] <=> Lead [periplasm]. Lead diffusion extracellular to periplasm, no gene assigned.
- ATP [cytosol] + H2O [cytosol] + Lead [cytosol] => ADP [cytosol] + H+ [cytosol] + Lead [periplasm] + phosphate [cytosol]. Lead (Pb+2) ABC transporter, periplasmatic, no gene assigned.
- Protoheme [extracellular space] <=> Protoheme [periplasm]. Protoheme diffusion extracellular to periplasm, no gene assigned.
- ATP [cytosol] + H2O [cytosol] + Protoheme [periplasm] => ADP [cytosol] + H+ [cytosol] + Protoheme [cytosol] + phosphate [cytosol]. Heme transport via ABC system, periplasmatic, no gene assigned.
- L-phenylalanine [extracellular space] <=> L-phenylalanine [periplasm]. L-phenylalanine diffusion extracellular to periplasm, no gene assigned.
- H+ [periplasm] + L-phenylalanine [periplasm] => H+ [cytosol] + L-phenylalanine [cytosol]. L-phenylalanine transport via proton symport, periplasmatic, no gene assigned.
- L-phenylalanine [periplasm] <=> L-phenylalanine [cytosol]. Transport of L-Phenylalanine  via Diffusion, periplasmatic, no gene assigned.
- keto-phenylpyruvate [extracellular space] <=> keto-phenylpyruvate [periplasm]. keto-phenylpyruvate diffusion extracellular to periplasm, no gene assigned.
- H+ [periplasm] + keto-phenylpyruvate [periplasm] <=> H+ [cytosol] + keto-phenylpyruvate [cytosol]. Phenylpyruvate transport in via proton symport reversible, periplasmatic, no gene assigned.
- Pimelate [extracellular space] <=> Pimelate [periplasm]. Pimelate diffusion extracellular to periplasm, no gene assigned.
- Pimelate [periplasm] <=> Pimelate [cytosol]. pimelate transport via diffusion, reversible, periplasmatic, no gene assigned.
- ATP [cytosol] + H2O [cytosol] + phosphate [periplasm] => ADP [cytosol] + H+ [cytosol] + 2 phosphate [cytosol]. phosphate transport via ABC system, periplasmatic, no gene assigned.
- H+ [periplasm] + phosphate [periplasm] => H+ [cytosol] + phosphate [cytosol]. PIt6b irreversible, periplasmatic, no gene assigned.
- 3 Sodium [periplasm] + phosphate [periplasm] => 3 Sodium [cytosol] + phosphate [cytosol]. PIt7ir, periplasmatic, no gene assigned.
- phosphate [extracellular space] <=> phosphate [periplasm]. hydrogenphosphate diffusion extracellular to periplasm, no gene assigned.
- (R)-Pantothenate [extracellular space] <=> (R)-Pantothenate [periplasm]. (R)-Pantothenate diffusion extracellular to periplasm, no gene assigned.
- Sodium [periplasm] + (R)-Pantothenate [periplasm] => Sodium [cytosol] + (R)-Pantothenate [cytosol]. Pantothenate sodium symporter, periplasmatic, no gene assigned.
- H+ [cytosol] + Diphosphate [cytosol] => H+ [periplasm] + Diphosphate [periplasm]. Diphosphate export via proton symport, periplasmatic, no gene assigned.
- Diphosphate [extracellular space] <=> Diphosphate [periplasm]. Diphosphate diffusion extracellular to periplasm, no gene assigned.
- L-proline [extracellular space] <=> L-proline [periplasm]. L-proline diffusion extracellular to periplasm, no gene assigned.
- L-proline [periplasm] <=> L-proline [cytosol]. Transport of Proline via Pat4, periplasmatic, no gene assigned.
- ATP [cytosol] + H2O [cytosol] + L-proline [periplasm] => ADP [cytosol] + H+ [cytosol] + phosphate [cytosol] + L-proline [cytosol]. L-proline transport via ABC system, periplasmatic, no gene assigned.
- H+ [periplasm] + L-proline [periplasm] => H+ [cytosol] + L-proline [cytosol]. L proline transport in via proton symport, periplasmatic, no gene assigned.
- Sodium [periplasm] + L-proline [periplasm] => Sodium [cytosol] + L-proline [cytosol]. Na+/Proline-L Symporter, periplasmatic, no gene assigned.
- Riboflavin [extracellular space] <=> Riboflavin [periplasm]. Riboflavin diffusion extracellular to periplasm, no gene assigned.
- H+ [periplasm] + Riboflavin [periplasm] <=> H+ [cytosol] + Riboflavin [cytosol]. riboflavin transport in via proton symport reversible, periplasmatic, no gene assigned.
- Salicin [extracellular space] <=> Salicin [periplasm]. Salicin diffusion extracellular to periplasm, no gene assigned.
- Phosphoenolpyruvate [cytosol] + Salicin [periplasm] => Pyruvate [cytosol] + Salicin 6-phosphate [cytosol]. salicin transport via PEP:Pyr PTS, periplasmatic, no gene assigned.
- D-glucitol [extracellular space] <=> D-glucitol [periplasm]. D-glucitol diffusion extracellular to periplasm, no gene assigned.
- Phosphoenolpyruvate [cytosol] + D-glucitol [periplasm] => Pyruvate [cytosol] + D-Sorbitol 6-phosphate [cytosol]. D sorbitol transport via PEPPyr PTS, periplasmatic, no gene assigned.
- D-serine [extracellular space] <=> D-serine [periplasm]. D-serine diffusion extracellular to periplasm, no gene assigned.
- H+ [periplasm] + D-serine [periplasm] <=> H+ [cytosol] + D-serine [cytosol]. d_Serine transport via proton symport, periplasmatic, no gene assigned.
- L-serine [extracellular space] <=> L-serine [periplasm]. L-serine diffusion extracellular to periplasm, no gene assigned.
- H+ [periplasm] + L-serine [periplasm] <=> H+ [cytosol] + L-serine [cytosol]. L-serine reversible transport via proton symport, periplasmatic, no gene assigned.
- sulfate [extracellular space] <=> sulfate [periplasm]. sulfate diffusion extracellular to periplasm, no gene assigned.
- H+ [periplasm] + sulfate [periplasm] <=> H+ [cytosol] + sulfate [cytosol]. sulfate transport in via proton symport, periplasmatic, no gene assigned.
- ATP [cytosol] + H2O [cytosol] + sulfate [periplasm] => ADP [cytosol] + H+ [cytosol] + phosphate [cytosol] + sulfate [cytosol]. sulfate transport via ABC system, periplasmatic (EC 3.6.3.25), no gene assigned.
- Spermidine [extracellular space] <=> Spermidine [periplasm]. Spermidine diffusion extracellular to periplasm, no gene assigned.
- ATP [cytosol] + H2O [cytosol] + Spermidine [periplasm] => ADP [cytosol] + H+ [cytosol] + phosphate [cytosol] + Spermidine [cytosol]. spermidine transport via ABC system, periplasmatic (EC 3.6.3.31), no gene assigned.
- Succinate [extracellular space] <=> Succinate [periplasm]. Succinate diffusion extracellular to periplasm, no gene assigned.
- 2 H+ [periplasm] + Succinate [periplasm] => 2 H+ [cytosol] + Succinate [cytosol]. succinate transport via proton symport (2 H), periplasmatic, no gene assigned.
- Succinate [cytosol] <=> Succinate [periplasm]. Succinate transport via diffusion, periplasmatic, no gene assigned.
- Sucrose [extracellular space] <=> Sucrose [periplasm]. Sucrose diffusion extracellular to periplasm, no gene assigned.
- Phosphoenolpyruvate [cytosol] + Sucrose [periplasm] => Pyruvate [cytosol] + Sucrose 6-phosphate [cytosol]. sucrose transport via PEP:Pyr PTS, periplasmatic, no gene assigned.
- sulfoacetate [extracellular space] <=> sulfoacetate [periplasm]. sulfoacetate diffusion extracellular to periplasm, no gene assigned.
- ATP [cytosol] + H2O [cytosol] + sulfoacetate [periplasm] => ADP [cytosol] + H+ [cytosol] + phosphate [cytosol] + sulfoacetate [cytosol]. sulfoacetate transport via ABC system, periplasmatic, no gene assigned.
- Taurine [extracellular space] <=> Taurine [periplasm]. Taurine diffusion extracellular to periplasm, no gene assigned.
- ATP [cytosol] + H2O [cytosol] + Taurine [periplasm] => ADP [cytosol] + H+ [cytosol] + phosphate [cytosol] + Taurine [cytosol]. taurine transport via ABC system, periplasmatic (EC 3.6.3.36), no gene assigned.
- Thiamin [extracellular space] <=> Thiamin [periplasm]. Thiamin diffusion extracellular to periplasm, no gene assigned.
- H+ [cytosol] + Thiamin [periplasm] <=> H+ [periplasm] + Thiamin [cytosol]. Thiamine Transport in via Proton Antiport, periplasmatic, no gene assigned.
- Trehalose [extracellular space] <=> Trehalose [periplasm]. Trehalose diffusion extracellular to periplasm, no gene assigned.
- Phosphoenolpyruvate [cytosol] + Trehalose [periplasm] => Pyruvate [cytosol] + alpha,alpha-Trehalose 6-phosphate [cytosol]. trehalose transport via PEP:Pyr PTS, periplasmatic (EC 2.7.1.69), no gene assigned.
- L-tryptophan [extracellular space] <=> L-tryptophan [periplasm]. L-tryptophan diffusion extracellular to periplasm, no gene assigned.
- H+ [periplasm] + L-tryptophan [periplasm] <=> H+ [cytosol] + L-tryptophan [cytosol]. L-tryptophan reversible transport via proton symport, periplasmatic, no gene assigned.
- thiosulfate(2-) [extracellular space] <=> thiosulfate(2-) [periplasm]. thiosulfate(2-) diffusion extracellular to periplasm, no gene assigned.
- ATP [cytosol] + H2O [cytosol] + thiosulfate(2-) [periplasm] => ADP [cytosol] + H+ [cytosol] + phosphate [cytosol] + thiosulfate(2-) [cytosol]. thiosulfate transport via ABC system, periplasmatic (EC 3.6.3.25), no gene assigned.
- tetradecanoate (n-C14:0) [extracellular space] <=> tetradecanoate (n-C14:0) [periplasm]. tetradecanoate (n-C14:0) diffusion extracellular to periplasm, no gene assigned.
- H+ [periplasm] + tetradecanoate (n-C14:0) [periplasm] => H+ [cytosol] + tetradecanoate (n-C14:0) [cytosol]. Tetradecanoate transport via proton symport, periplasmatic, no gene assigned.
- L-tyrosine [extracellular space] <=> L-tyrosine [periplasm]. L-tyrosine diffusion extracellular to periplasm, no gene assigned.
- H+ [periplasm] + L-tyrosine [periplasm] <=> H+ [cytosol] + L-tyrosine [cytosol]. L-tyrosine reversible transport via proton symport, periplasmatic, no gene assigned.
- uracil [extracellular space] <=> uracil [periplasm]. uracil diffusion extracellular to periplasm, no gene assigned.
- H+ [periplasm] + uracil [periplasm] => H+ [cytosol] + uracil [cytosol]. uracil transport in via proton symport, periplasmatic, no gene assigned.
- L-valine [extracellular space] <=> L-valine [periplasm]. L-valine diffusion extracellular to periplasm, no gene assigned.
- H+ [periplasm] + L-valine [periplasm] <=> H+ [cytosol] + L-valine [cytosol]. L-valine reversible transport via proton symport, periplasmatic, no gene assigned.
- Xanthine [extracellular space] <=> Xanthine [periplasm]. Xanthine diffusion extracellular to periplasm, no gene assigned.
- H+ [periplasm] + Xanthine [periplasm] => H+ [cytosol] + Xanthine [cytosol]. xanthine transport in via proton symport, periplasmatic, no gene assigned.